Reactions with no subsystem in an organism or community that the file does not name (part 179 of 226)
Subsystem of Universal-model-MNXref-all (YunliEricHsieh/IMIC), a genome-scale metabolic model of an organism or community that the file does not name. It holds 64337 reactions.

49223. MNXR164360_c
   a peptidyl-carrier protein + pre-acinetobactin <-> N-hydroxyhistamine + a 2,3-dihydroxybenzoylmethyloxazolinyl-[L-threonyl-carrier protein]  (cytosol)

49224. MNXR184528_c
   pre-pseudomonine + ACP <-> N-hydroxyhistamine + a salicylmethyloxazolinyl-[PmsG non-ribosomal peptide synthase]  (cytosol)

49225. MNXR186042_c
   N-hydroxyhistamine + a 2,3-dihydroxybenzoylmethyloxazolinyl-[L-threonyl-carrier protein] <-> pre-acinetobactin + ACP  (cytosol)

49226. MNXR164345_c
   acinetobactin <-> pre-acinetobactin  (cytosol)

49227. MNXR180772_c
   a stearoyl-[acp] + sn-glycerol 3-phosphate <-> 1-octadecanoyl-sn-glycero-3-phosphate + ACP  (cytosol)

49228. MNXR170473_c
   1-octadecanoyl-2-(9Z,12Z-octadecadienoyl)-sn-glycero-3-phosphate + CoA <-> 1-octadecanoyl-sn-glycero-3-phosphate + (9Z,12Z)-octadecadienoyl-CoA  (cytosol)

49229. MNXR170474_c
   (4Z,7Z,10Z,13Z,16Z,19Z)-docosahexaenoyl-CoA + 1-octadecanoyl-sn-glycero-3-phosphate <-> 1-octadecanoyl-2-(4Z,7Z,10Z,13Z,16Z,19Z-docosahexaenoyl)-sn-glycero-3-phosphate + CoA  (cytosol)

49230. MNXR167796_c
   H(+) + ADP + 1-octadecanoyl-2-(4Z,7Z,10Z,13Z,16Z,19Z-docosahexaenoyl)-sn-glycero-3-phosphate <-> ATP + 1-octadecanoyl-2-(4Z,7Z,10Z,13Z,16Z,19Z-docosahexaenoyl)-sn-glycerol  (cytosol)

49231. MNXR168314_c
   1-octadecanoyl-2-(4Z,7Z,10Z,13Z,16Z,19Z-docosahexaenoyl)-sn-glycerol + phosphate <-> 1-octadecanoyl-2-(4Z,7Z,10Z,13Z,16Z,19Z-docosahexaenoyl)-sn-glycero-3-phosphate + H2O  (cytosol)

49232. MNXR183698_c
   (2R)-2-(Palmitoyloxy)-3-(phosphonooxy)propyl stearate + ACP <-> O-(S-hexadecanoylpantetheine-4'-phosphoryl)-L-serine residue + 1-octadecanoyl-sn-glycero-3-phosphate  (cytosol)

49233. MNXR177210_c
   O-(S-hexadecanoylpantetheine-4'-phosphoryl)-L-serine residue <-> O-(S-6Z-hexadecenoylpantetheine-4'-phosphoryl)-L-serine residue  (cytosol)

49234. MNXR177525_c
   malonyl-CoA + O-(S-hexadecanoylpantetheine-4'-phosphoryl)-L-serine residue <-> CO2 + 3-Oxostearoyl-[acp] + CoA  (cytosol)

49235. MNXR177526_c
   O-(S-3R-hydroxyoctadecanoylpantetheine-4'-phosphoryl)-L-serine residue + NADP(+) <-> 3-Oxostearoyl-[acp] + NADPH  (cytosol)

49236. MNXR180684_c
   NADP(+) + R-3-Hydroxyoctadecanoyl-acyl-carrierprotein- <-> 3-Oxostearoyl-[acp] + NADPH  (cytosol)

49237. MNXR183807_c
   hexadecanoyl-CoA + ACP <-> CoA + O-(S-hexadecanoylpantetheine-4'-phosphoryl)-L-serine residue  (cytosol)

49238. MNXR184356_c
   sn-glycerol 3-phosphate + O-(S-hexadecanoylpantetheine-4'-phosphoryl)-L-serine residue <-> 1-hexadecanoyl-sn-glycero-3-phosphate + ACP  (cytosol)

49239. MNXR168703_c
   H(+) + N-hexadecanoylethanolamine + 1-hexadecanoyl-sn-glycero-3-phosphate <-> N,1-dihexadecanoyl-sn-glycero-3-phosphoethanolamine + H2O  (cytosol)

49240. MNXR170716_c
   H(+) + (9Z,12Z)-octadecadienoate + N,1-dihexadecanoyl-sn-glycero-3-phosphoethanolamine <-> N,1-dihexadecanoyl-2-(9Z,12Z-octadecadienoyl)-sn-glycero-3-phosphoethanolamine + H2O  (cytosol)

49241. MNXR168704_c
   H(+) + N-hexadecanoylethanolamine + 1-hexadecanoyl-2-(9Z,12Z-octadecadienoyl)-sn-glycero-3-phosphate <-> N,1-dihexadecanoyl-2-(9Z,12Z-octadecadienoyl)-sn-glycero-3-phosphoethanolamine + H2O  (cytosol)

49242. MNXR169999_c
   H(+) + ethanolamine + 1-hexadecanoyl-sn-glycero-3-phosphate <-> 1-hexadecanoyl-sn-glycero-3-phosphoethanolamine + H2O  (cytosol)

49243. MNXR190336_c
   hexadecanoyl-CoA + 1-hexadecanoyl-sn-glycero-3-phosphoethanolamine <-> 1,2-dihexadecanoyl-sn-glycero-3-phosphoethanolamine + CoA  (cytosol)

49244. MNXR182237_c
   H(+) + 1,2-dihexadecanoyl-sn-glycero-3-phosphoethanolamine + L-serine <-> ethanolamine + 1,2-dihexadecanoyl-sn-glycero-3-phosphoserine  (cytosol)

49245. MNXR168676_c
   ethanolamine + tetradecanoate <-> N-tetradecanoylethanolamine + H2O  (cytosol)

49246. MNXR168698_c
   N-tetradecanoyl-1,2-di-(9Z-octadecenoyl)-sn-glycero-3-phosphoethanolamine + H2O <-> H(+) + N-tetradecanoylethanolamine + 1,2-di-(9Z-octadecenoyl)-sn-glycero-3-phosphate  (cytosol)

49247. MNXR168617_c
   H(+) + (9Z)-octadecenoate + 2-(9Z-octadecenoyl)-sn-glycero-3-phosphate <-> 1,2-di-(9Z-octadecenoyl)-sn-glycero-3-phosphate + H2O  (cytosol)

49248. MNXR168692_c
   N-(5Z,8Z,11Z,14Z-eicosatetraenoyl)-1,2-di-(9Z-octadecenoyl)-sn-glycero-3-phosphoethanolamine + H2O <-> H(+) + 1,2-di-(9Z-octadecenoyl)-sn-glycero-3-phosphate + N-(5Z,8Z,11Z,14Z-eicosatetraenoyl)-ethanolamine  (cytosol)

49249. MNXR168693_c
   H(+) + N-(9Z-octadecenoyl) ethanolamine + 1,2-di-(9Z-octadecenoyl)-sn-glycero-3-phosphate <-> N,1,2-tri-(9Z-octadecenoyl)-sn-glycero-3-phosphoethanolamine + H2O  (cytosol)

49250. MNXR168694_c
   N-octadecanoyl-1,2-di-(9Z-octadecenoyl)-sn-glycero-3-phosphoethanolamine + H2O <-> H(+) + 1,2-di-(9Z-octadecenoyl)-sn-glycero-3-phosphate + N-octadecanoyl ethanolamine  (cytosol)

49251. MNXR168695_c
   H(+) + N-hexadecanoylethanolamine + 1,2-di-(9Z-octadecenoyl)-sn-glycero-3-phosphate <-> N-hexadecanoyl-1,2-di-(9Z-octadecenoyl)-sn-glycero-3-phosphoethanolamine + H2O  (cytosol)

49252. MNXR168669_c
   H(+) + (9Z)-octadecenoate + N-hexadecanoyl-1-(9Z-octadecenoyl)-sn-glycero-3-phosphoethanolamine <-> N-hexadecanoyl-1,2-di-(9Z-octadecenoyl)-sn-glycero-3-phosphoethanolamine + H2O  (cytosol)

49253. MNXR168699_c
   N-dodecanoyl-1,2-di-(9Z-octadecenoyl)-sn-glycero-3-phosphoethanolamine + H2O <-> H(+) + N-dodecanoylethanolamine + 1,2-di-(9Z-octadecenoyl)-sn-glycero-3-phosphate  (cytosol)

49254. MNXR171758_c
   H(+) + 1,2-di-(9Z-octadecenoyl)-sn-glycero-3-phosphate + phosphate <-> 1,2-di-(9Z-octadecenoyl)-sn-glycero-3-diphosphate + H2O  (cytosol)

49255. MNXR185736_c
   H(+) + (9Z)-octadecenoate + 1-Acyl-sn-glycerol 3-phosphate <-> 1,2-di-(9Z-octadecenoyl)-sn-glycero-3-phosphate + H2O  (cytosol)

49256. MNXR164870_c
   a 1,2-diacyl-sn-glycerol 3-phosphate + N-octadecanoyl ethanolamine <-> an N-stearoyl-phosphatidylethanolamine + H2O  (cytosol)

49257. MNXR171939_c
   ethanolamine + octadecanoate <-> N-octadecanoyl ethanolamine + H2O  (cytosol)

49258. MNXR164919_c
   O2 + N-(5Z,8Z,11Z,14Z-eicosatetraenoyl)-ethanolamine <-> (12S)-hydroperoxyandamide  (cytosol)

49259. MNXR164922_c
   O2 + N-(5Z,8Z,11Z,14Z-eicosatetraenoyl)-ethanolamine <-> (15S)-hydroperoxyanandamide  (cytosol)

49260. MNXR168670_c
   N-(5Z,8Z,11Z,14Z-eicosatetraenoyl)-sn-glycero-3-phosphoethanolamine + H2O <-> H(+) + sn-glycerol 3-phosphate + N-(5Z,8Z,11Z,14Z-eicosatetraenoyl)-ethanolamine  (cytosol)

49261. MNXR166804_c
   sn-glycero-3-phospho-(1'-sn-glycerol) + H2O <-> H(+) + sn-glycerol 3-phosphate + glycerol  (cytosol)

49262. MNXR168671_c
   H(+) + N-(9Z-octadecenoyl) ethanolamine + sn-glycerol 3-phosphate <-> N-(9Z-octadecenoyl)-sn-glycero-3-phosphoethanolamine + H2O  (cytosol)

49263. MNXR168663_c
   H(+) + (9Z)-octadecenoate + N-(9Z-octadecenoyl)-sn-glycero-3-phosphoethanolamine <-> N,1-di-(9Z-octadecenoyl)-sn-glycero-3-phosphoethanolamine + H2O  (cytosol)

49264. MNXR170725_c
   H(+) + N-(9Z-octadecenoyl) ethanolamine + 1-(9Z-octadecenoyl)-sn-glycero-3-phosphate <-> N,1-di-(9Z-octadecenoyl)-sn-glycero-3-phosphoethanolamine + H2O  (cytosol)

49265. MNXR168672_c
   H(+) + N-hexadecanoylethanolamine + sn-glycerol 3-phosphate <-> N-hexadecanoyl-sn-glycero-3-phosphoethanolamine + H2O  (cytosol)

49266. MNXR168660_c
   H(+) + (9Z)-octadecenoate + N-hexadecanoyl-sn-glycero-3-phosphoethanolamine <-> N-hexadecanoyl-1-(9Z-octadecenoyl)-sn-glycero-3-phosphoethanolamine + H2O  (cytosol)

49267. MNXR169998_c
   H(+) + N-hexadecanoylethanolamine + 1-(9Z-octadecenoyl)-sn-glycero-3-phosphate <-> N-hexadecanoyl-1-(9Z-octadecenoyl)-sn-glycero-3-phosphoethanolamine + H2O  (cytosol)

49268. MNXR168673_c
   N-eicosanoyl-sn-glycero-3-phosphoethanolamine + H2O <-> H(+) + N-eicosanoyl ethanolamine + sn-glycerol 3-phosphate  (cytosol)

49269. MNXR168674_c
   N-(4Z,7Z,10Z,13Z,16Z,19Z)-docosahexaenoyl-sn-glycero-3-phosphoethanolamine + H2O <-> H(+) + N-(4Z,7Z,10Z,13Z,16Z,19Z)-docosahexaenoyl ethanolamine + sn-glycerol 3-phosphate  (cytosol)

49270. MNXR155972_c
   1-Docosahexenoylglyceroethanolamine (Delta 4, 7, 10, 13, 16, 19), Lpe (22:6) + H2O <-> Phosphatidic acid (homo sapiens) + N-(4Z,7Z,10Z,13Z,16Z,19Z)-docosahexaenoyl ethanolamine  (cytosol)

49271. MNXR154701_c
   Phosphatidic acid (homo sapiens) + virodhamine <-> 1-Arachidonoyl-Sn-Glycero-3-Phosphoethanolamine + H2O  (cytosol)

49272. MNXR160496_c
   phosphatidylethanolamine + H2O <-> R total 2 position + 1-Arachidonoyl-Sn-Glycero-3-Phosphoethanolamine  (cytosol)

49273. MNXR160499_c
   phosphatidylethanolamine + H2O <-> R total 2 position + 1-Tridecanoylglycerophosphoethanolamine (C13:0 Pe)  (cytosol)

49274. MNXR160500_c
   phosphatidylethanolamine + H2O <-> R total 2 position + 1-Myristoylglycerophosphoethanolamine (C14:0 Pe)  (cytosol)

49275. MNXR160501_c
   phosphatidylethanolamine + H2O <-> LysoPE(0:0/15:0) + R total 2 position  (cytosol)

49276. MNXR158131_c
   Phosphatidic acid (homo sapiens) + Margaroyl-EA <-> LysoPE(0:0/15:0) + H2O  (cytosol)

49277. MNXR160512_c
   Phosphatidic acid (homo sapiens) + Pentadecanoyl-EA <-> LysoPE(0:0/15:0) + H2O  (cytosol)

49278. MNXR160502_c
   phosphatidylethanolamine + H2O <-> R total 2 position + 1-Hexadecenoylglycerophosphoethanolamine (C16:1 Pe, Delta 9)  (cytosol)

49279. MNXR160503_c
   phosphatidylethanolamine + H2O <-> R total 2 position + 1-Heptadecanoylglycerophosphoethanolamine (C17:0 Pe)  (cytosol)

49280. MNXR160505_c
   phosphatidylethanolamine + H2O <-> R total 2 position + 1-Dihomo-Linolenoylglycerophosphoethanolamine (20:3, Delta 8, 11, 14)  (cytosol)

49281. MNXR160517_c
   phosphatidylethanolamine + H2O <-> R total 2 position + 1-Palmitoyl-2-hydroxy-sn-glycero-3-PE  (cytosol)

49282. MNXR160516_c
   N-hexadecanoylethanolamine + Phosphatidic acid (homo sapiens) <-> 1-Palmitoyl-2-hydroxy-sn-glycero-3-PE + H2O  (cytosol)

49283. MNXR155833_c
   Phosphatidic acid (homo sapiens) + Dihomo-Gamma-Linolenoyl Ethanolamide <-> 1-Dihomo-Linolenoylglycerophosphoethanolamine (20:3, Delta 8, 11, 14) + H2O  (cytosol)

49284. MNXR158154_c
   N-hexadecanoylethanolamine + Phosphatidic acid (homo sapiens) <-> 1-Hexadecenoylglycerophosphoethanolamine (C16:1 Pe, Delta 9) + H2O  (cytosol)

49285. MNXR163033_c
   Phosphatidic acid (homo sapiens) + N-tridecanoyl-ethanolamine <-> 1-Tridecanoylglycerophosphoethanolamine (C13:0 Pe) + H2O  (cytosol)

49286. MNXR155974_c
   Phosphatidic acid (homo sapiens) + Docosatetraenoyl Ethanolamide (22:4, Delta 7, 10, 13, 16) <-> 1-Docosatetraenoyglycerophosphoethanolamine (22:4, Delta 7, 10, 13, 16) + H2O  (cytosol)

49287. MNXR97113_c
   Phosphatidic acid (homo sapiens) + ADP <-> ATP + Diacylglycerol (homo sapiens)  (cytosol)

49288. MNXR169996_c
   an N-acylethanolamine + sn-glycerol 3-phosphate <-> N-acyl-sn-glycero-3-phosphoethanolamine + H2O  (cytosol)

49289. MNXR170400_c
   hexadecanoyl phosphate + sn-glycerol 3-phosphate <-> 1-hexadecanoyl-sn-glycero-3-phosphate + phosphate  (cytosol)

49290. MNXR170098_c
   1-hexadecanoyl-sn-glycerol + phosphate <-> 1-hexadecanoyl-sn-glycero-3-phosphate + H2O  (cytosol)

49291. MNXR170472_c
   (4Z,7Z,10Z,13Z,16Z,19Z)-docosahexaenoyl-CoA + 1-hexadecanoyl-sn-glycero-3-phosphate <-> 1-hexadecanoyl-2-(4Z,7Z,10Z,13Z,16Z,19Z-docosahexaenoyl)-sn-glycero-3-phosphate + CoA  (cytosol)

49292. MNXR168310_c
   1-hexadecanoyl-2-(4Z,7Z,10Z,13Z,16Z,19Z-docosahexaenoyl)-sn-glycerol + phosphate <-> 1-hexadecanoyl-2-(4Z,7Z,10Z,13Z,16Z,19Z-docosahexaenoyl)-sn-glycero-3-phosphate + H2O  (cytosol)

49293. MNXR187004_c
   1-hexadecanoyl-2-(11E-octadecenoyl)-sn-glycero-3-phosphate + ACP <-> a cis-vaccenoyl-[acp] + 1-hexadecanoyl-sn-glycero-3-phosphate  (cytosol)

49294. MNXR177498_c
   a (2E,11Z)-octadeca-2,11-dienoyl-[acp] + NADPH <-> NADP(+) + a cis-vaccenoyl-[acp]  (cytosol)

49295. MNXR172495_c
   KPR-NADP+-(R)-Pantoate complex <-> KPR-(R)-Pantoate complex + NADP(+)  (cytosol)

49296. MNXR172497_c
   KPR-NADPH-(R)-Pantoate complex <-> KPR-(R)-Pantoate complex + NADPH  (cytosol)

49297. MNXR172498_c
   KPR-NADP+-2-Dehydropantoate complex <-> KPR-2-Dehydropantoate complex + NADP(+)  (cytosol)

49298. MNXR172553_c
   H(+) + tazarotenic acid + O2 + NADPH <-> NADP(+) + Tazarotenic acid sulfoxide + H2O  (cytosol)

49299. MNXR172554_c
   Hydroxytazarotenic acid + NADP(+) + H2O <-> tazarotenic acid + O2 + NADPH  (cytosol)

49300. MNXR172563_c
   H(+) + 4-Methylcyclohexanone + NADPH <-> NADP(+) + 4-Methylcyclohexanol  (cytosol)

49301. MNXR172565_c
   H(+) + citronellal + NADPH <-> NADP(+) + (R)-(+)-citronellol  (cytosol)

49302. MNXR172567_c
   H(+) + 2,4-dimethyl-3-pentanone + NADPH <-> NADP(+) + compound 0286204  (cytosol)

49303. MNXR172569_c
   (-)-Thujol + NADP(+) <-> NADPH + (-)-alpha-thujone  (cytosol)

49304. MNXR172570_c
   (+)-beta-Fenchol + NADP(+) <-> NADPH + (1R,4S)-fenchone  (cytosol)

49305. MNXR182221_c
   H(+) + NADPH + (1R,4S)-fenchone <-> NADP(+) + (-)-endo-fenchol  (cytosol)

49306. MNXR172672_c
   beta-D-talopyranose + NADP(+) <-> H(+) + NADPH + D-Talono-1,4-lactone  (cytosol)

49307. MNXR172671_c
   H(+) + NADH + D-Talono-1,4-lactone <-> beta-D-talopyranose + NAD(+)  (cytosol)

49308. MNXR144478_c
   beta-D-talopyranose + ATP <-> D-Talose 6-phosphate + ADP  (cytosol)

49309. MNXR171150_c
   2 H(+) + NADH + FAD + O2 <-> FADH2-C4alpha-hydroperoxide + NAD(+)  (cytosol)

49310. MNXR171170_c
   H(+) + NADH + rifamycin SV + FADH2-C4alpha-hydroperoxide <-> FADH2 + rifamycin SV hemiaminal + NAD(+) + H2O  (cytosol)

49311. MNXR171161_c
   H(+) + rifamycin SV ortho-naphthoquinone carboxamide <-> rifamycin SV hemiaminal  (cytosol)

49312. MNXR171169_c
   NADH + rifamycin SV + O2 <-> rifamycin SV para-naphthoquinone carboxamide + NAD(+) + H2O  (cytosol)

49313. MNXR171162_c
   rifamycin SV ortho-naphthoquinone carboxamide <-> rifamycin SV para-naphthoquinone carboxamide  (cytosol)

49314. MNXR171176_c
   NADH + rifampicin + FADH2-C4alpha-hydroperoxide <-> H(+) + FADH2 + rifampicin hemiaminal + NAD(+) + H2O  (cytosol)

49315. MNXR171173_c
   rifampicin hemiaminal <-> rifampicin ortho-naphthoquinone carboxamide  (cytosol)

49316. MNXR171220_c
   H(+) + NADH + (1R,2R,3R)-prephytoene diphosphate <-> diphosphate + all-trans-lycopaoctaene + NAD(+)  (cytosol)

49317. MNXR186787_c
   2 a reduced unknown two electron carrier + all-trans-lycopaoctaene <-> (2E6E,10E,14E,18E,22E)-lycopahexaene + 2 Acceptor  (cytosol)

49318. MNXR183829_c
   a reduced unknown two electron carrier + (2E6E,10E,14E,18E,22E)-lycopahexaene <-> (2E,6E,10E,14E,18E)-lycopapentaene + Acceptor  (cytosol)

49319. MNXR187408_c
   a reduced unknown two electron carrier + (2E,6E,10E,14E,18E)-lycopapentaene <-> (2E,10E,14E,18E)-lycopatetraene + Acceptor  (cytosol)

49320. MNXR185955_c
   a reduced unknown two electron carrier + (2E,10E,14E,18E)-lycopatetraene <-> (2E,14E,18E)-lycopatriene + Acceptor  (cytosol)

49321. MNXR184703_c
   (14E,18E)-lycopadiene + Acceptor <-> a reduced unknown two electron carrier + (2E,14E,18E)-lycopatriene  (cytosol)

49322. MNXR176495_c
   (9Z,12Z)-octadecadienoate + a reduced unknown two electron carrier + O2 <-> (9Z,12Z,15Z)-octadecatrienoate + Acceptor + 2 H2O  (cytosol)

49323. MNXR176283_c
   (9Z,12Z,15Z)-octadecatrienoate + O2 + 2 NADPH <-> 2 NADP(+) + 15(16)-EpODE + H2O  (cytosol)

49324. MNXR172742_c
   Enzyme-NADP+ complex <-> Aldose reductase + NADP(+)  (cytosol)

49325. MNXR172743_c
   Aldose reductase + NADPH <-> Enzyme-NADPH complex  (cytosol)

49326. MNXR172842_c
   Enzyme-NADPH complex <-> DHPR + NADPH  (cytosol)

49327. MNXR172843_c
   NADH + DHPR <-> Enzyme-NADH complex  (cytosol)

49328. MNXR172959_c
   Enzyme-NADPH complex <-> IDH1 + NADPH  (cytosol)

49329. MNXR172944_c
   Enzyme-inhibitor complex <-> IDH1 + clomiphene  (cytosol)

49330. MNXR172945_c
   Enzyme-inhibitor complex <-> IDH1 + rivaroxaban  (cytosol)

49331. MNXR172946_c
   Enzyme-inhibitor complex <-> IDH1 + dasatinib (anhydrous)  (cytosol)

49332. MNXR172947_c
   Enzyme-inhibitor complex <-> IDH1 + Demeclocycline  (cytosol)

49333. MNXR172948_c
   Enzyme-inhibitor complex <-> IDH1 + AGI-5198  (cytosol)

49334. MNXR172953_c
   Enzyme-inhibitor complex <-> IDH1 + 5-[(5-Oxo-2-thioxoimidazolidin-4-ylidene)methyl]pyridin-2-one  (cytosol)

49335. MNXR172954_c
   Enzyme-Ligand-Inhibitor complex <-> IDH1 + NADPH + 5-[(5-Oxo-2-thioxoimidazolidin-4-ylidene)methyl]pyridin-2-one  (cytosol)

49336. MNXR172955_c
   Enzyme-Ligand-Inhibitor complex <-> IDH1 + NADPH + 2,6-Bis-((1H-imidazol-1-yl)methyl)-4-(2,4,4-trimethylpentan-2-yl)-phenol  (cytosol)

49337. MNXR172956_c
   Enzyme-inhibitor complex <-> IDH1 + 2,6-Bis-((1H-imidazol-1-yl)methyl)-4-(2,4,4-trimethylpentan-2-yl)-phenol  (cytosol)

49338. MNXR172957_c
   Enzyme-Ligand-Inhibitor complex <-> IDH1 + NADPH + 2-(N-[2-(Benzimidazol-1-yl)acetyl]-3-fluoroanilino)-N-cyclohexyl-2-(2-methylphenyl)acetamide  (cytosol)

49339. MNXR172958_c
   Enzyme-inhibitor complex <-> IDH1 + 2-(N-[2-(Benzimidazol-1-yl)acetyl]-3-fluoroanilino)-N-cyclohexyl-2-(2-methylphenyl)acetamide  (cytosol)

49340. MNXR172960_c
   Enzyme-NADP+ complex <-> IDH1 + NADP(+)  (cytosol)

49341. MNXR172784_c
   H(+) + NADPH + Isopropylbenzaldehyde <-> NADP(+) + 2-Isopropylbenzyl alcohol  (cytosol)

49342. MNXR172786_c
   Arabitol + NADP(+) <-> 2,3,4,5-tetrahydroxypentanal + NADPH  (cytosol)

49343. MNXR129684_c
   D-arabinose 5-phosphate + H2O <-> 2,3,4,5-tetrahydroxypentanal + phosphate  (cytosol)

49344. MNXR172787_c
   H(+) + salicylaldehyde + NADPH <-> salicyl alcohol + NADP(+)  (cytosol)

49345. MNXR172848_c
   4-Hydroxy-3-methylbenzoic acid + NADPH <-> 4-Hydroxy-3-methylbenzaldehyde + NADP(+) + H2O  (cytosol)

49346. MNXR172849_c
   NADH + 4-Hydroxy-3-methylbenzoic acid <-> 4-Hydroxy-3-methylbenzaldehyde + NAD(+) + H2O  (cytosol)

49347. MNXR171303_c
   H(+) + NADH + CO2 + 3-(4-aminophenyl)pyruvate <-> 4-amino-4-deoxyprephenate + NAD(+)  (cytosol)

49348. MNXR171302_c
   4-amino-4-deoxychorismate <-> 4-amino-4-deoxyprephenate  (cytosol)

49349. MNXR171429_c
   3 NADH + 3 O2 + a 3beta-hydroxy-4,4-dimethylsteroid <-> a 3beta-hydroxy-4alpha-methylsteroid-4beta-carboxylate + 3 NAD(+) + 4 H2O  (cytosol)

49350. MNXR171432_c
   NADH + O2 + a 3beta-hydroxy-4beta-formyl-4alpha-methylsteroid <-> a 3beta-hydroxy-4alpha-methylsteroid-4beta-carboxylate + NAD(+) + H2O  (cytosol)

49351. MNXR171437_c
   NADH + CO2 + a 4alpha-methyl-3-oxosteroid <-> a 3beta-hydroxy-4alpha-methylsteroid-4beta-carboxylate + NAD(+)  (cytosol)

49352. MNXR171430_c
   NADH + O2 + a 3beta-hydroxy-4,4-dimethylsteroid <-> a 3beta-hydroxy-4beta-hydroxymethyl-4alpha-methylsteroid + NAD(+) + H2O  (cytosol)

49353. MNXR171431_c
   NADH + O2 + a 3beta-hydroxy-4beta-hydroxymethyl-4alpha-methylsteroid <-> a 3beta-hydroxy-4beta-formyl-4alpha-methylsteroid + NAD(+) + 2 H2O  (cytosol)

49354. MNXR171434_c
   H(+) + NADH + 4,4-dimethyl-5alpha-cholesta-8,24-dien-3beta-ol + O2 <-> 4beta-hydroxymethyl-4alpha-methylzymosterol + NAD(+) + H2O  (cytosol)

49355. MNXR171435_c
   H(+) + NADH + O2 + 4beta-hydroxymethyl-4alpha-methylzymosterol <-> 4beta-formylmethyl-4alpha-methyl-5alpha-cholesta-8,24-dien-3beta-ol + NAD(+) + 2 H2O  (cytosol)

49356. MNXR171540_c
   H(+) + NADH + (1R,3R)-chrysanthemal <-> (R,R)-chrysanthemol + NAD(+)  (cytosol)

49357. MNXR171423_c
   diphosphate + (R,R)-chrysanthemol <-> (R,R)-chrysanthemyl diphosphate + H2O  (cytosol)

49358. MNXR176482_c
   diphosphate + (1R,3R)-chrysanthemate <-> (R,R)-chrysanthemyl diphosphate + H2O  (cytosol)

49359. MNXR187667_c
   diphosphate + (1R,3R)-chrysanthemoyl-CoA <-> CoA + (R,R)-chrysanthemyl diphosphate + H2O  (cytosol)

49360. MNXR171543_c
   2 H(+) + NADH + (11R)-dihydroartemisinate <-> NAD(+) + (11R)-dihydroartemisinic aldehyde + H2O  (cytosol)

49361. MNXR171548_c
   2 H(+) + NADH + (1R,3R)-chrysanthemate <-> (1R,3R)-chrysanthemal + NAD(+) + H2O  (cytosol)

49362. MNXR171576_c
   a 5'-end phospho-ribonucleoside in mRNA + NAD(+) <-> a 5'-end NAD(+)-phospho-ribonucleoside in mRNA + H2O  (cytosol)

49363. MNXR171575_c
   a 5'-end NAD(+)-phospho-ribonucleoside in mRNA + H2O <-> a 5'-end phospho-adenosine-phospho-ribonucleoside in mRNA + beta-nicotinamide D-ribonucleotide  (cytosol)

49364. MNXR159805_c
   beta-D-ribosylnicotinate + phosphate <-> beta-nicotinamide D-ribonucleotide + H2O  (cytosol)

49365. MNXR165262_c
   beta-nicotinamide D-ribonucleotide + a 5'-phospho-adenosine-[RNA] <-> a 5'-NAD-capped-[RNA] + H2O  (cytosol)

49366. MNXR173101_c
   beta-nicotinamide D-ribonucleotide + DNA + AMP <-> DNA 5'-phosphate + NAD(+)  (cytosol)

49367. MNXR173100_c
   diphosphate + DNA + AMP <-> ATP + DNA 5'-phosphate  (cytosol)

49368. MNXR182953_c
   ATP + 5'-Dephospho-DNA <-> ADP + DNA 5'-phosphate  (cytosol)

49369. MNXR171579_c
   a 5'-end NAD(+)-phospho-ribonucleoside in snoRNA + H2O <-> a 5'-end phospho-ribonucleoside in snoRNA + NAD(+)  (cytosol)

49370. MNXR171593_c
   H(+) + NADH + (E)-4-hydroxynon-2-enal <-> (E)-4-hydroxynon-2-en-1-ol + NAD(+)  (cytosol)

49371. MNXR171652_c
   H(+) + NADH + cis-cis-nepetalactone <-> cis-cis-nepetalactol + NAD(+)  (cytosol)

49372. MNXR171651_c
   (S)-8-oxocitronellyl enol <-> cis-cis-nepetalactol  (cytosol)

49373. MNXR171653_c
   H(+) + NADH + cis-trans-nepetalactone <-> cis-trans-nepetalactol + NAD(+)  (cytosol)

49374. MNXR171650_c
   cis-trans-nepetalactol <-> (S)-8-oxocitronellyl enol  (cytosol)

49375. MNXR171835_c
   H(+) + NADH + (6E)-8-oxogeranial <-> (S)-8-oxocitronellyl enol + NAD(+)  (cytosol)

49376. MNXR171691_c
   NADH + a 3-dehydro-D-guloside <-> a D-guloside + NAD(+)  (cytosol)

49377. MNXR171752_c
   H(+) + NADH + 2-deoxy-6-phospho-D-glucono-1,5-lactone <-> 2-deoxy-D-glucose 6-phosphate + NAD(+)  (cytosol)

49378. MNXR152589_c
   2-Deoxy-D-glucose + phosphate <-> 2-deoxy-D-glucose 6-phosphate + H2O  (cytosol)

49379. MNXR171523_c
   2-Deoxy-D-glucose + ATP <-> H(+) + ADP + 2-deoxy-D-glucose 6-phosphate  (cytosol)

49380. MNXR172021_c
   NADH + Quinonoid 7,8-dihydropterin <-> NAD(+) + Tetrahydropterin  (cytosol)

49381. MNXR172040_c
   NADH + dihydroxyacetone phosphate <-> NAD(+) + glycerol  (cytosol)

49382. MNXR167840_c
   H(+) + (9Z,12Z)-octadecadienoate + glycerol <-> 1-(9Z,12Z-octadecadienoyl)-sn-glycerol + H2O  (cytosol)

49383. MNXR168501_c
   H(+) + decanoate + glycerol <-> 1-decanoylglycerol + H2O  (cytosol)

49384. MNXR168517_c
   a 1,3-diacylglycerol + a 1-acylglycerol <-> a triacylglycerol + glycerol  (cytosol)

49385. MNXR168560_c
   a fatty acid + glycerol <-> a 2-acylglycerol + H2O  (cytosol)

49386. MNXR194361_c
   hexadecanoyl-CoA + a 2-acylglycerol <-> a 1-hexadecanoyl-2-acylglycerol + CoA  (cytosol)

49387. MNXR168569_c
   H(+) + (5Z,8Z,11Z,14Z)-eicosatetraenoate + glycerol <-> 1-(5Z,8Z,11Z,14Z-eicosatetraenoyl)-glycerol + H2O  (cytosol)

49388. MNXR168570_c
   H(+) + (9Z,12Z)-octadecadienoate + glycerol <-> 2-(9Z,12Z-octadecadienoyl)-glycerol + H2O  (cytosol)

49389. MNXR168666_c
   H(+) + prostaglandin D2 + glycerol <-> prostaglandin D2-1-glycerol ester + H2O  (cytosol)

49390. MNXR168667_c
   H(+) + 15-deoxy-Delta(12,14)-prostaglandin J2 + glycerol <-> 11-oxo-5Z,9,12E,14E-prostatetraenoate + H2O  (cytosol)

49391. MNXR171039_c
   H(+) + (7Z,10Z,13Z,16Z)-docosatetraenoate + glycerol <-> 1-(7Z,10Z,13Z,16Z-docosatetraenoyl)-glycerol + H2O  (cytosol)

49392. MNXR171042_c
   H(+) + (15Z)-tetracosenoate + glycerol <-> 1-(15Z-tetracosenoyl)-glycerol + H2O  (cytosol)

49393. MNXR171689_c
   H(+) + phosphocholine + glycerol <-> glycero-2-phosphocholine + H2O  (cytosol)

49394. MNXR173125_c
   beta-D-glucose + sn-glycerol 3-phosphate <-> beta-D-glucose 6-phosphate + glycerol  (cytosol)

49395. MNXR173121_c
   beta-D-glucose + beta-D-glucose 6-phosphate <-> alpha,alpha-trehalose 6-phosphate + H2O  (cytosol)

49396. MNXR176965_c
   alpha-D-glucose 6-phosphate + ADP-alpha-D-glucose <-> H(+) + ADP + alpha,alpha-trehalose 6-phosphate  (cytosol)

49397. MNXR178489_c
   alpha,alpha-trehalose 6-phosphate + CPLX0-7854 <-> CPLX0-8056  (cytosol)

49398. MNXR192042_c
   D-glucose 6-phosphate + D-glucose <-> alpha,alpha-trehalose 6-phosphate + H2O  (cytosol)

49399. MNXR192043_c
   alpha-D-glucose + alpha-D-glucose 6-phosphate <-> alpha,alpha-trehalose 6-phosphate + H2O  (cytosol)

49400. MNXR192190_c
   D-glucose 6-phosphate + beta-D-glucose 1-phosphate <-> alpha,alpha-trehalose 6-phosphate + phosphate  (cytosol)

49401. MNXR192191_c
   alpha-D-glucose 6-phosphate + beta-D-glucose 1-phosphate <-> alpha,alpha-trehalose 6-phosphate + phosphate  (cytosol)

49402. MNXR99591_c
   beta-D-fructose + D-glucose 6-phosphate <-> alpha,alpha-trehalose 6-phosphate + H2O  (cytosol)

49403. MNXR173122_c
   alpha-maltose 6'-phosphate + H2O <-> beta-D-glucose + beta-D-glucose 6-phosphate  (cytosol)

49404. MNXR166923_c
   sucrose + 1(F)-beta-D-fructosylsucrose <-> beta-D-glucose + 1,6-kestotetraose  (cytosol)

49405. MNXR170615_c
   N(4)-(alpha-D-Glc-(1->2)-alpha-D-Glc-(1->3)-alpha-D-Glc-(1->3)-alpha-D-Man-(1->2)-alpha-D-Man-(1->2)-alpha-D-Man-(1->3)-[alpha-D-Man-(1->2)-alpha-D-Man-(1->3)-[alpha-D-Man-(1->2)-alpha-D-Man-(1->6)]-alpha-D-Man-(1->6)]-beta-D-Man-(1->4)-beta-D-GlcNAc-(1->4)-alpha-D-GlcNAc)-L-asparaginyl-[protein] + H2O <-> N(4)-(alpha-D-Glc-(1->3)-alpha-D-Glc-(1->3)-alpha-D-Man-(1->2)-alpha-D-Man-(1->2)-alpha-D-Man-(1->3)-[alpha-D-Man-(1->2)-alpha-D-Man-(1->3)-[alpha-D-Man-(1->2)-alpha-D-Man-(1->6)]-alpha-D-Man-(1->6)]-beta-D-Man-(1->4)-beta-D-GlcNAc-(1->4)-alpha-D-GlcNAc)-L-asparaginyl-[protein] + beta-D-glucose  (cytosol)

49406. MNXR172271_c
   HMBOA glucoside + H2O <-> beta-D-glucose + HMBOA  (cytosol)

49407. MNXR173072_c
   2 sucrose <-> beta-D-glucose + 1(F)-beta-D-fructosylsucrose  (cytosol)

49408. MNXR173085_c
   beta-D-glucose + NADP(+) <-> H(+) + D-glucono-1,4-lactone + NADPH  (cytosol)

49409. MNXR191208_c
   H(+) + D-glucono-1,4-lactone + NADPH <-> D-glucose + NADP(+)  (cytosol)

49410. MNXR165348_c
   a flavanol + D-glucose <-> a flavonol-3-O-beta-D-glucoside + H2O  (cytosol)

49411. MNXR165534_c
   D-glucose + 26-desgluco-avenacoside A <-> avenacoside A + H2O  (cytosol)

49412. MNXR165586_c
   an N-acylsphing-4-enine + D-glucose <-> a beta-D-glucosyl-(1<->1')-N-acylsphing-4-enine + H2O  (cytosol)

49413. MNXR169135_c
   a beta-D-Gal-(1->4)-beta-D-Glc-(1<->1)-Cer(d18:1(4E)) + H2O <-> D-galactose + a beta-D-glucosyl-(1<->1')-N-acylsphing-4-enine  (cytosol)

49414. MNXR151577_c
   D-galactose <-> H2O  (cytosol)

49415. MNXR165658_c
   an N-acylsphing-4-enine + D-galactose <-> a beta-D-galactosyl-(1<->1')-N-acylsphing-4-enine + H2O  (cytosol)

49416. MNXR166139_c
   a beta-D-galactosyl-(1<->1')-N-acylsphing-4-enine + sulfate <-> N-acyl-1-beta-D-(3-O-sulfo)-galactosyl-sphing-4-enine + H2O  (cytosol)

49417. MNXR168340_c
   an N-acyl-sphingoid base + D-galactose <-> a D-galactosylceramide + H2O  (cytosol)

49418. MNXR169127_c
   D-galactose + beta-D-galactosyl-(1->4)-beta-D-glucosyl-(1<->1)-ceramide <-> globoside Gb3Cer + H2O  (cytosol)

49419. MNXR169134_c
   D-galactose + beta-D-glucosylceramide <-> beta-D-galactosyl-(1->4)-beta-D-glucosyl-(1<->1)-ceramide + H2O  (cytosol)

49420. MNXR194066_c
   UDP + beta-D-GlcNAc-(1->3)-beta-D-Gal-(1->4)-beta-D-Glc-(1<->1)-ceramide <-> UDP-N-acetyl-alpha-D-glucosamine + beta-D-galactosyl-(1->4)-beta-D-glucosyl-(1<->1)-ceramide  (cytosol)

49421. MNXR188962_c
   UDP + Undecaprenyl-diphospho-N-glycolylmuramoyl-(N-acetylglucosamine)-L-ala-D-glu-meso-2,6-diaminopimeloyl-D-ala-D-ala <-> UDP-N-acetyl-alpha-D-glucosamine + Undecaprenyl-diphospho-N-glycolylmuramoyl-L-alanyl-D-glutamyl-meso-2,6-diaminopimeloyl-D-alanyl-D-alanine  (cytosol)

49422. MNXR189886_c
   H(+) + UDP + N-acetyl-D-mannosamine <-> UDP-N-acetyl-alpha-D-glucosamine + H2O  (cytosol)

49423. MNXR190057_c
   UDP-N-acetylgalactosamine <-> 2 H(+) + UDP-N-acetyl-alpha-D-glucosamine  (cytosol)

49424. MNXR190615_c
   UDP + N-Acetyl-D-glucosaminyl archaetidylinositol <-> UDP-N-acetyl-alpha-D-glucosamine + 2,3-O-phytanyl-sn-glycero-1-phospho-myo-inositol  (cytosol)

49425. MNXR192164_c
   UDP + a beta-D-GlcNAc-(1->3)-beta-D-Gal-(1->4)-beta-D-Glc-(1<->1)-Cer(d18:1(4E)) <-> UDP-N-acetyl-alpha-D-glucosamine + a lactosylceramide  (cytosol)

49426. MNXR193502_c
   H(+) + UDP + alpha-D-Glc-(1->6)-alpha-D-Glc-(1->4)-[beta-D-GlcNAc-(1->3)]-alpha-D-GalNAc-(1->3)-alpha-D-GlcNAc-PP-undecaprenol <-> UDP-N-acetyl-alpha-D-glucosamine + alpha-D-Glc-(1->6)-alpha-D-Glc-(1->4)-alpha-D-Gal-(1->3)-alpha-D-GlcNAc-PP-undecaprenol  (cytosol)

49427. MNXR193512_c
   H(+) + UDP + beta-D-GlcNAc-(1->3)-alpha-D-Gal-(1->3)-alpha-D-GlcNAc-PP-undecaprenol <-> UDP-N-acetyl-alpha-D-glucosamine + alpha-D-Gal-(1->3)-alpha-D-GlcNAc-di-trans,octa-cis-undecaprenyl diphosphate  (cytosol)

49428. MNXR193518_c
   H(+) + UDP + beta-D-GlcNAc-(1->3)-beta-D-Gal-(1->3)-alpha-D-GalNAc-(1->3)-alpha-D-GlcNAc-PP-undecaprenol <-> UDP-N-acetyl-alpha-D-glucosamine + beta-D-Gal-(1->3)-alpha-D-GalNAc-(1->3)-alpha-D-GlcNAc-PP-Und  (cytosol)

49429. MNXR193520_c
   H(+) + UDP + alpha-D-GlcNAc-(1->4)-beta-D-Gal-(1->3)-alpha-D-GlcNAc-PP-undecaprenol <-> UDP-N-acetyl-alpha-D-glucosamine + beta-D-Gal-(1->3)-alpha-D-GlcNAc-di-trans,octa-cis-undecaprenyl diphosphate  (cytosol)

49430. MNXR193529_c
   H(+) + UDP + alpha-D-GlcNAc-(1->4)-alpha-L-Rha-(1->3)-alpha-D-GlcNAc-PP-undecaprenol <-> UDP-N-acetyl-alpha-D-glucosamine + alpha-L-Rha-(1->3)-alpha-D-GlcNAc-PP-Und  (cytosol)

49431. MNXR193538_c
   N-acetyl-alpha-D-glucosaminyl-di-trans,octa-cis-undecaprenyl diphosphate + UDP-N-acetyl-alpha-D-glucosamine <-> H(+) + UDP + beta-D-GlcNAc-(1->4)-alpha-D-GlcNAc-PP-undecaprenol  (cytosol)

49432. MNXR193550_c
   H(+) + UDP + alpha-D-GlcNAc-(1->3)-beta-D-GalNAc-(1->3)-alpha-D-Gal-(1->4)-beta-D-Gal-(1->3)-alpha-D-GalNAc-PP-Und <-> UDP-N-acetyl-alpha-D-glucosamine + beta-D-GalNAc-(1->3)-alpha-D-Gal-(1->4)-beta-D-Gal-(1->3)-alpha-D-GalNAc-PP-Und  (cytosol)

49433. MNXR193559_c
   H(+) + UDP + beta-D-Gal-(1->4)-[beta-D-GlcNAc-(1->2)]-beta-D-Glc-(1->3)-alpha-D-GalNAc-PP-Und <-> UDP-N-acetyl-alpha-D-glucosamine + beta-D-Gal-(1->4)-beta-D-Glc-(1->3)-alpha-D-GalNAc-PP-Und  (cytosol)

49434. MNXR193565_c
   H(+) + UDP + alpha-D-GalNAc-(1->3)-[beta-D-GlcNAc-(1->2)]-beta-D-Man-(1->4)-beta-D-Glc-(1->3)-alpha-D-GalNAc-PP-Und <-> UDP-N-acetyl-alpha-D-glucosamine + alpha-D-GalNAc-(1->3)-beta-D-Man-(1->4)-beta-D-Glc-(1->3)-alpha-D-GalNAc-PP-Und  (cytosol)

49435. MNXR193569_c
   H(+) + UDP + beta-D-GlcNAc-(1->2)-alpha-L-Rha-(1->2)-alpha-L-Rha-(1->4)-alpha-D-Glc-(1->3)-alpha-D-GalNAc-PP-Und <-> UDP-N-acetyl-alpha-D-glucosamine + alpha-L-Rha-(1->2)-alpha-L-Rha-(1->4)-alpha-D-Glc-(1->3)-alpha-D-GalNAc-PP-Und  (cytosol)

49436. MNXR193676_c
   H(+) + UDP + beta-D-GlcNAc-(1->3)-alpha-D-Gal-(1->3)-GalNAc-PP-Und <-> UDP-N-acetyl-alpha-D-glucosamine + alpha-D-Gal-(1->3)-alpha-D-GalNAc-PP-Und  (cytosol)

49437. MNXR193679_c
   H(+) + UDP + alpha-D-GlcNAc-(1->4)-beta-D-Gal-(1->3)-GalNAc-PP-Und <-> UDP-N-acetyl-alpha-D-glucosamine + beta-D-Gal-(1->3)-alpha-D-GalNAc-PP-Und  (cytosol)

49438. MNXR193802_c
   H(+) + UDP + beta-D-GlcNAc-(1->3)-beta-L-Rha-(1->4)-alpha-D-GlcNAc-PP-Und <-> UDP-N-acetyl-alpha-D-glucosamine + beta-L-Rha-(1->4)-alpha-D-GlcNAc-PP-Und  (cytosol)

49439. MNXR194312_c
   L-threonyl-[protein] + UDP-N-acetyl-alpha-D-glucosamine <-> UDP + 3-O-(N-acetyl-alpha-D-glucosaminyl)-L-threonyl-[protein]  (cytosol)

49440. MNXR194640_c
   L-arginyl-[protein] + UDP-N-acetyl-alpha-D-glucosamine <-> UDP + N(omega)-(N-acetyl-beta-D-glucosaminyl)-L-arginyl-[protein]  (cytosol)

49441. MNXR195273_c
   acetyl-CoA + UDP-alpha-D-glucosamine <-> H(+) + UDP-N-acetyl-alpha-D-glucosamine + CoA  (cytosol)

49442. MNXR195282_c
   UDP-N-acetyl-alpha-D-glucosamine + H2O <-> UDP-alpha-D-glucosamine + acetate  (cytosol)

49443. MNXR164735_c
   3-amino-5-hydroxybenzoyl-[acyl-carrier protein] + UDP-alpha-D-glucosamine <-> UDP + N-glucosaminyl-3-amino-5-hydroxybenzoyl-[acyl-carrier protein]  (cytosol)

49444. MNXR188949_c
   H(+) + UTP + alpha-D-glucosamine 1-phosphate <-> diphosphate + UDP-alpha-D-glucosamine  (cytosol)

49445. MNXR189161_c
   UDP-alpha-D-glucosamine <-> UDP-alpha-D-galactosamine  (cytosol)

49446. MNXR193970_c
   H(+) + UDP + lipid A-core oligosaccharide (Brucella) <-> UDP-alpha-D-glucosamine + beta-Glc-(1->4)-Kdo-(2->4)-{beta-GlcN-(1->4)-[beta-GlcN-(1->6)]-beta-GlcN-(1->3)-alpha-Man-(1->5)}-Kdo-(2->6)-[lipid A] (Brucella)  (cytosol)

49447. MNXR193971_c
   H(+) + UDP + beta-Glc-(1->4)-Kdo-(2->4)-{beta-GlcN-(1->4)-[beta-GlcN-(1->6)]-beta-GlcN-(1->3)-alpha-Man-(1->5)}-Kdo-(2->6)-[lipid A] (Brucella) <-> UDP-alpha-D-glucosamine + beta-Glc-(1->4)-Kdo-(2->4)-[beta-GlcN-(1->4)-beta-GlcN-(1->3)-alpha-Man-(1->5)]-Kdo-(2->6)-[lipid A] (Brucella)  (cytosol)

49448. MNXR193972_c
   H(+) + UDP + beta-Glc-(1->4)-Kdo-(2->4)-[beta-GlcN-(1->4)-beta-GlcN-(1->3)-alpha-Man-(1->5)]-Kdo-(2->6)-[lipid A] (Brucella) <-> UDP-alpha-D-glucosamine + beta-Glc-(1->4)-Kdo-(2->4)-[beta-GlcN-(1->3)-alpha-Man-(1->5)]-Kdo-(2->6)-[lipid A] (Brucella)  (cytosol)

49449. MNXR193973_c
   H(+) + UDP + beta-Glc-(1->4)-Kdo-(2->4)-[beta-GlcN-(1->3)-alpha-Man-(1->5)]-Kdo-(2->6)-[lipid A] (Brucella) <-> UDP-alpha-D-glucosamine + beta-Glc-(1->4)-Kdo-(2->4)-[alpha-Man-(1->5)]-Kdo-(2->6)-[lipid A] (Brucella)  (cytosol)

49450. MNXR180461_c
   hydrogen sulfide + O-acetyl-L-serine <-> acetate + cysteine  (cytosol)

49451. MNXR180482_c
   acetyl-CoA + ATP + NADPH + 2 L-glutamate + H2O <-> H(+) + 2-oxoglutarate + acetate + ADP + NADP(+) + CoA + ornithine + phosphate  (cytosol)

49452. MNXR176373_c
   CO2 + a nucleobase within DNA + succinate + formaldehyde <-> 2-oxoglutarate + Methylated-DNA-Bases + O2  (cytosol)

49453. MNXR176985_c
   H(+) + CO2 + succinate + apigenin + H2O <-> 2-oxoglutarate + O2 + naringenin  (cytosol)

49454. MNXR177049_c
   CO2 + succinate + a flavonol + H2O <-> 2-oxoglutarate + Dihydroflavonols + O2  (cytosol)

49455. MNXR177272_c
   CO2 + succinate + Protein-L-lysine + formaldehyde <-> 2-oxoglutarate + O2 + Protein N6-methyl-L-lysine  (cytosol)

49456. MNXR177770_c
   H(+) + CO2 + succinate + formaldehyde + cytosine <-> 2-oxoglutarate + N3-methylcytosine + O2  (cytosol)

49457. MNXR178366_c
   CO2 + SUCB-S-SUCCINYLDIHYDROLIPOATE <-> 2-oxoglutarate + SUCB-LIPOATE  (cytosol)

49458. MNXR179138_c
   L-glutamate 5-semialdehyde + L-glutamate <-> H(+) + 2-oxoglutarate + ornithine  (cytosol)

49459. MNXR179340_c
   NADH + 2-oxoglutarate + NH4(+) <-> L-glutamate + NAD(+)  (cytosol)

49460. MNXR172575_c
   Cytidine diphosphoramidate + L-glutamate <-> CDP-L-glutamine + H2O  (cytosol)

49461. MNXR172653_c
   gamma-glutamyl-isopropylamide + H2O <-> isopropylamine + L-glutamate  (cytosol)

49462. MNXR140870_c
   H(+) + hydroxyatrazine + H2O <-> N-ethylammelide + isopropylamine  (cytosol)

49463. MNXR139382_c
   cyanurate + ethylamine <-> H(+) + N-ethylammelide + H2O  (cytosol)

49464. MNXR173372_c
   tetrahydrofolyl-poly(glutamic acid) macromolecule + ADP + phosphate <-> ATP + L-glutamate  (cytosol)

49465. MNXR173607_c
   ATP + L-glutamate + 4-Aminobutyryl-[acp] <-> ADP + gamma-L-Glutamyl-4-aminobutyryl-ACP + phosphate  (cytosol)

49466. MNXR174428_c
   L-glutamate <-> H2O  (cytosol)

49467. MNXR174433_c
   Peptides + L-glutamate <-> Protein-gamma-glutamates  (cytosol)

49468. MNXR175235_c
   diphosphate + AMP + GLUTAMYL-GLX-TRNAS <-> ATP + L-glutamate + a tRNAGlx  (cytosol)

49469. MNXR175241_c
   an L-asparaginyl-[tRNAAsn] + ADP + L-glutamate + phosphate <-> ATP + L-glutamine + L-aspartyl-tRNAAsn + H2O  (cytosol)

49470. MNXR169670_c
   (9Z)-octadecenoate + L-glutamine <-> N-(9Z-octadecenoyl)-L-glutamine + H2O  (cytosol)

49471. MNXR170535_c
   2 H(+) + AMP + N(5)-phospho-L-glutamine + phosphate <-> ATP + L-glutamine + H2O  (cytosol)

49472. MNXR171392_c
   H(+) + diphosphate + AMP + (indol-3-yl)butanoyl-L-glutamine <-> (indol-3-yl)butanoate + ATP + L-glutamine  (cytosol)

49473. MNXR171395_c
   H(+) + diphosphate + AMP + (indol-3-yl)butanoyl-L-cysteine <-> (indol-3-yl)butanoate + ATP + L-cysteine  (cytosol)

49474. MNXR178354_c
   diphosphate + IBA-CoA + AMP <-> (indol-3-yl)butanoate + ATP + CoA  (cytosol)

49475. MNXR164340_c
   an L-cysteinyl-[PchE non-ribosomal peptide synthase] + diphosphate + AMP <-> a [PchE non-ribosomal peptide synthase] + ATP + L-cysteine  (cytosol)

49476. MNXR116715_c
   an L-cysteinyl-[PchF non-ribosomal peptide synthase] + hydroxyphenyl-thiazolinyl-[PchE non-ribosomal peptide synthase] <-> hydroxyphenyl-4,2-bis-thiazolinyl-[PchF non-ribosomal peptide synthase] + a [PchE non-ribosomal peptide synthase] + H2O  (cytosol)

49477. MNXR175922_c
   hydroxyphenyl-thiazolinyl-[PchE non-ribosomal peptide synthase] + CPD-12087 <-> hydroxyphenyl-4,2-bis-thiazolinyl-[PchF non-ribosomal peptide synthase] + a [PchE non-ribosomal peptide synthase] + H2O  (cytosol)

49478. MNXR116719_c
   an L-cysteinyl-[PchE non-ribosomal peptide synthase] + AMP <-> a [PchE non-ribosomal peptide synthase] + L-cysteinyl-5'-AMP  (cytosol)

49479. MNXR164341_c
   a [PchE non-ribosomal peptide synthase] + 2-hydroxybenzoyl-5'-AMP <-> O-(S-2-hydroxybenzoylpantetheine-4'-phosphoryl)-L-serine residue + AMP  (cytosol)

49480. MNXR164312_c
   a [PmsE non-ribosomal peptide synthase] + 2-hydroxybenzoyl-5'-AMP <-> O-(S-2-hydroxybenzoylpantetheine-4'-phosphoryl)-L-serine residue + AMP  (cytosol)

49481. MNXR164314_c
   a [PmsE non-ribosomal peptide synthase] + a salicyl-N-threonyl-[PmsG non-ribosomal peptide synthase protein] <-> O-(S-2-hydroxybenzoylpantetheine-4'-phosphoryl)-L-serine residue + O-[S-(L-threonyl)pantetheine-4'-phosphoryl]-L-serine residue  (cytosol)

49482. MNXR164317_c
   a [PmsE non-ribosomal peptide synthase] + ATP + salicylate <-> diphosphate + O-(S-2-hydroxybenzoylpantetheine-4'-phosphoryl)-L-serine residue + AMP  (cytosol)

49483. MNXR164343_c
   an L-cysteinyl-[PchE non-ribosomal peptide synthase] + O-(S-2-hydroxybenzoylpantetheine-4'-phosphoryl)-L-serine residue <-> a [PchE non-ribosomal peptide synthase] + salicyl-L-cysteinyl-[PchE non-ribosomal peptide synthas]  (cytosol)

49484. MNXR164344_c
   diphosphate + O-(S-2-hydroxybenzoylpantetheine-4'-phosphoryl)-L-serine residue + AMP <-> a [PchE non-ribosomal peptide synthase] + ATP + salicylate  (cytosol)

49485. MNXR175923_c
   a [PchE non-ribosomal peptide synthase] + L-cysteinyl-5'-AMP <-> AMP + CPD-12092  (cytosol)

49486. MNXR175919_c
   CPD-12086 + AMP <-> 2-hydroxybenzoyl-5'-AMP + CPD-12092  (cytosol)